Path2Models BMID000000140233: One carbon pool by folate
Organism: Thauera sp. (strain MZ1T)
25 reactions and 22 genes.
The model assigns no subsystems; reactions are grouped by the KEGG pathway of their KEGG reaction, so a group may be only a fragment of its pathway. Arrows are two-way because the pipeline did not curate directions.

1. 5,10-Methylenetetrahydrofolate:dUMP C-methyltransferase, EC 2.1.1.45
   (6R)-5,10-methylenetetrahydrofolate + dUMP ⇌ dTMP + dihydrofolate(2-)  (intracellular)
   Genes: Tmz1t_1592 or MetaCyc_GHEJ_1603_MONOMER

2. 5,6,7,8-tetrahydrofolate:NAD+ oxidoreductase, EC 1.5.1.3
   H(+) + NADH(2-) + dihydrofolate(2-) ⇌ (6S)-5,6,7,8-tetrahydrofolate + NAD(+)  (intracellular)
   Genes: Tmz1t_1591

3. dihydrofolate:NAD+ oxidoreductase, EC 1.5.1.3
   H(+) + NADH(2-) + folate ⇌ dihydrofolate(2-) + NAD(+)  (intracellular)
   Genes: Tmz1t_1591

4. 5,6,7,8-tetrahydrofolate:NADP+ oxidoreductase, EC 1.5.1.3
   H(+) + dihydrofolate(2-) + NADPH ⇌ NADP(+) + (6S)-5,6,7,8-tetrahydrofolate  (intracellular)
   Genes: Tmz1t_1591 or MetaCyc_GHEJ_1602_MONOMER

5. dihydrofolate:NADP+ oxidoreductase, EC 1.5.1.3
   H(+) + NADPH + folate ⇌ dihydrofolate(2-) + NADP(+)  (intracellular)
   Genes: Tmz1t_1591

6. 5-methyltetrahydrofolate:NADP+ oxidoreductase, EC 1.5.1.20, 1.7.99.5
   H(+) + (6R)-5,10-methylenetetrahydrofolate + NADPH ⇌ 5-methyltetrahydrofolate(2-) + NADP(+)  (intracellular)
   Genes: Tmz1t_3844

7. 5-Methyltetrahydrofolate:L-homocysteine S-methyltransferase, EC 2.1.1.13, 2.1.1.14
   L-methionine zwitterion + (6S)-5,6,7,8-tetrahydrofolate ⇌ homocysteine zwitterion + 5-methyltetrahydrofolate(2-)  (intracellular)
   Genes: Tmz1t_0606 or MetaCyc_GHEJ_611_MONOMER

8. 5-methyltetrahydrofolate:NAD+ oxidoreductase, EC 1.5.1.20
   H(+) + NADH(2-) + (6R)-5,10-methylenetetrahydrofolate ⇌ 5-methyltetrahydrofolate(2-) + NAD(+)  (intracellular)
   Genes: Tmz1t_3844 or MetaCyc_GHEJ_3814_MONOMER

9. 5-methyltetrahydrofolate:ferredoxin oxidoreductase, EC 1.5.7.1
   2 H(+) + 2 reduced ferredoxin + (6R)-5,10-methylenetetrahydrofolate ⇌ 2 oxidized ferredoxin + 5-methyltetrahydrofolate(2-)  (intracellular)
   Genes: Tmz1t_3844

10. Trimethylsulfonium:tetrahydrofolate N-methyltransferase, EC 2.1.1.19
   H(+) + 5-methyltetrahydrofolate(2-) + dimethyl sulfide ⇌ trimethylsulfonium + (6S)-5,6,7,8-tetrahydrofolate  (intracellular)

11. 10-Formyltetrahydrofolate:5'-phosphoribosylglycinamide formyltransferase, EC 2.1.2.2
   H(+) + N(2)-formyl-N(1)-(5-phospho-D-ribosyl)glycinamide(2-) + (6S)-5,6,7,8-tetrahydrofolate ⇌ 10-formyltetrahydrofolate(2-) + N(1)-(5-phospho-D-ribosyl)glycinamide(1-)  (intracellular)
   Genes: Tmz1t_1824 or Tmz1t_1443 or MetaCyc_GHEJ_1846_MONOMER

12. 10-Formyltetrahydrofolate:5'-phosphoribosyl-5-amino-4-imidazolecarboxamide formyltransferase, EC 2.1.2.3
   10-formyltetrahydrofolate(2-) + 5-amino-1-(5-phospho-D-ribosyl)imidazole-4-carboxamide(2-) ⇌ 5-formamido-1-(5-phospho-D-ribosyl)imidazole-4-carboxamide(2-) + (6S)-5,6,7,8-tetrahydrofolate  (intracellular)
   Genes: Tmz1t_1443 or Tmz1t_1824 or MetaCyc_GHEJ_1454_MONOMER

13. 5,10-Methylenetetrahydrofolate:glycine hydroxymethyltransferase, EC 2.1.2.1
   (6R)-5,10-methylenetetrahydrofolate + H2O + glycine ⇌ L-serine + (6S)-5,6,7,8-tetrahydrofolate  (intracellular)
   Genes: Tmz1t_0981 or Tmz1t_1551 or Tmz1t_3205 or MetaCyc_GHEJ_988_MONOMER or MetaCyc_GHEJ_1562_MONOMER

14. S-aminomethyldihydrolipoylprotein:(6S)-tetrahydrofolate aminomethyltransferase (ammonia-forming), EC 2.1.2.10
   NH4(+) + dihydrolipoylprotein + (6R)-5,10-methylenetetrahydrofolate ⇌ (6S)-5,6,7,8-tetrahydrofolate + S(8)-aminomethyldihydrolipoylprotein  (intracellular)
   Genes: Tmz1t_3205 or Tmz1t_0981 or Tmz1t_1551

15. 10-Formyltetrahydrofolate amidohydrolase, EC 3.5.1.10
   H2O + 10-formyltetrahydrofolate(2-) ⇌ H(+) + formate + (6S)-5,6,7,8-tetrahydrofolate  (intracellular)
   Genes: Tmz1t_0584 or MetaCyc_GHEJ_589_MONOMER

16. Formate:tetrahydrofolate ligase (ADP-forming), EC 3.5.4.9, 6.3.4.3
   ATP + formate + (6S)-5,6,7,8-tetrahydrofolate ⇌ 10-formyltetrahydrofolate(2-) + ADP + phosphate  (intracellular)
   Genes: Tmz1t_1443 or Tmz1t_1824 or MetaCyc_GHEJ_3139_MONOMER

17. 5,10-Methenyltetrahydrofolate 5-hydrolase (decyclizing), EC 3.5.4.9, 6.3.4.3
   H2O + (6R)-5,10-methenyltetrahydrofolate ⇌ H(+) + 10-formyltetrahydrofolate(2-)  (intracellular)
   Genes: Tmz1t_3190 or MetaCyc_GHEJ_3139_MONOMER

18. 10-Formyltetrahydrofolate:L-methionyl-tRNA N-formyltransferase, EC 2.1.2.9
   (6S)-5,6,7,8-tetrahydrofolate + N-formylmethionyl-tRNA(fMet) ⇌ 10-formyltetrahydrofolate(2-) + Met-tRNA(Met)  (intracellular)
   Genes: Tmz1t_0094

19. R04326, EC 2.1.2.2
   H2O + N(1)-(5-phospho-D-ribosyl)glycinamide(1-) + (6R)-5,10-methenyltetrahydrofolate ⇌ 2 H(+) + N(2)-formyl-N(1)-(5-phospho-D-ribosyl)glycinamide(2-) + (6S)-5,6,7,8-tetrahydrofolate  (intracellular)
   Genes: Tmz1t_1824

20. 5,6,7,8-tetrahydrofolate:NAD+ oxidoreductase, EC 1.5.1.3
   2 H(+) + 2 NADH(2-) + folate ⇌ (6S)-5,6,7,8-tetrahydrofolate + 2 NAD(+)  (intracellular)
   Genes: Tmz1t_1591

21. 5,10-methylenetetrahydrofolate:NAD+ oxidoreductase, EC 1.5.1.15, 1.5.1.5
   (6R)-5,10-methylenetetrahydrofolate + NAD(+) ⇌ NADH(2-) + (6R)-5,10-methenyltetrahydrofolate  (intracellular)
   Genes: Tmz1t_3190 or MetaCyc_GHEJ_3139_MONOMER

22. 5,10-methylenetetrahydrofolate:NADP+ oxidoreductase, EC 1.5.1.5
   (6R)-5,10-methylenetetrahydrofolate + NADP(+) ⇌ (6R)-5,10-methenyltetrahydrofolate + NADPH  (intracellular)
   Genes: Tmz1t_3190 or MetaCyc_GHEJ_3139_MONOMER

23. S-Aminomethyldihydrolipoylprotein:(6S)-tetrahydrofolate aminomethyltransferase (ammonia-forming), EC 2.1.2.10
   H2O + (6R)-5,10-methenyltetrahydrofolate ⇌ H(+) + 5-Formyltetrahydrofolate  (intracellular)
   Genes: Tmz1t_3205

24. 5,6,7,8-tetrahydrofolate:NADP+ oxidoreductase, EC 1.5.1.3
   2 H(+) + 2 NADPH + folate ⇌ 2 NADP(+) + (6S)-5,6,7,8-tetrahydrofolate  (intracellular)
   Genes: Tmz1t_1591

25. 5,10-Methylenetetrahydrofolate:D-alanine 2-hydroxymethyltransferase, EC 2.1.2.7
   D-alanine zwitterion + (6R)-5,10-methylenetetrahydrofolate + H2O ⇌ 2-methylserine zwitterion + (6S)-5,6,7,8-tetrahydrofolate  (intracellular)
   Genes: Tmz1t_0981 or Tmz1t_1551 or Tmz1t_3205